mixed acid fermentation in an organism or community that the file does not name
Subsystem of output_orthofinder_from_IAI1 (PaulineGHG/aucomana), a genome-scale metabolic model of an organism or community that the file does not name. It holds 16 reactions and 37 genes.

reaction | equation | compartment | EC | gene rule | PMID
ACETATEKIN-RXN: propionate kinase/acetate kinase C, anaerobic | ATP + acetate <=> ADP + acetyl phosphate | cytosol | - | (LF82_0017) or (LF82_2233) or (LF82_1785) | -
PHOSACETYLTRANS-RXN: putative fused malic enzyme oxidoreductase; putative phosphotransacetylase | phosphate + acetyl-CoA <=> acetyl phosphate + CoA | cytosol | - | (LF82_1255) or (LF82_0583) or (LF82_1763) | -
ALCOHOL-DEHYDROG-RXN: fused acetaldehyde-CoA dehydrogenase; iron-dependent alcohol dehydrogenase; pyruvate-formate lyase deactivase | ethanol + NAD+ <=> acetaldehyde + NADH + H+ | cytosol | - | (LF82_0036) or (LF82_3344) or (LF82_344 and LF82_0585) or (LF82_0737) | -
ACETALD-DEHYDROG-RXN: fused acetaldehyde-CoA dehydrogenase; iron-dependent alcohol dehydrogenase; pyruvate-formate lyase deactivase | acetaldehyde + CoA + NAD+ <=> acetyl-CoA + NADH + H+ | cytosol | - | LF82_343 and LF82_0584 | -
CITSYN-RXN: 2-methylcitrate synthase | acetyl-CoA + H2O + oxaloacetate => citrate + CoA + H+ | cytosol | - | (LF82_1740) or (LF82_0875) | -
ACONITATEDEHYDR-RXN: aconitate hydratase 1 | citrate <=> cis-aconitate + H2O | cytosol | - | (LF82_0018) or (LF82_0019) | -
ACONITATEHYDR-RXN: cis-aconitate hydratase | cis-aconitate + H2O <=> D-threo-isocitrate | cytosol | - | (LF82_0018) or (LF82_0019) | -
ISOCITDEH-RXN: isocitrate dehydrogenase, specific for NADP+; e14 prophage | D-threo-isocitrate + NADP+ <=> 2-oxoglutarate + CO2 + NADPH | cytosol | - | LF82_1086 | -
PYRUVFORMLY-RXN: pyruvate formate-lyase 4/2-ketobutyrate formate-lyase | formate + acetyl-CoA <=> pyruvate + CoA | cytosol | - | (LF82_1622) or (LF82_3111) or (LF82_2234) | -
DLACTDEHYDROGNAD-RXN: fermentative D-lactate dehydrogenase, NAD-dependent | (R)-lactate + NAD+ <=> pyruvate + NADH + H+ | cytosol | - | (LF82_0496) or (LF82_1173) | -
FHLMULTI-RXN: formate hydrogenlyase complex iron-sulfur protein | H+ + formate => CO2 + H2 | cytosol | - | (LF82_1064) or (LF82_1068) | -
FUMHYDR-RXN: fumarate hydratase (fumarase C),aerobic Class II | (S)-malate <=> H2O + fumarate | cytosol | - | (LF82_0776) or (LF82_0777) or (LF82_0778) | -
R601-RXN: fumarate reductase (anaerobic) | a menaquinol + fumarate <=> a menaquinone + succinate | cytosol | - | (LF82_0733) or (LF82_0732) or (LF82_0734) or (LF82_0735) | -
MALATE-DEH-RXN: malate dehydrogenase, NAD(P)-binding | (S)-malate + NAD+ <=> oxaloacetate + NADH + H+ | cytosol | - | (LF82_1284) or (LF82_1254) | -
PEPCARBOX-RXN: phosphoenolpyruvate carboxylase | phosphoenolpyruvate + hydrogencarbonate => phosphate + oxaloacetate | cytosol | - | LF82_1696 | -
PEPDEPHOS-RXN: pyruvate kinase I | H+ + phosphoenolpyruvate + ADP => pyruvate + ATP | cytosol | - | (LF82_1790) or (LF82_1789) | -